C_acetobutylicum (DriesClose/Validation-PaRMMoSaHN): gamma-resorcylate degradation I
Organism: an organism or community that the file does not name
3 reactions and 1 gene.

- H+ + NADH + Maleylacetate => NAD + 3-Oxoadipate in the cytosol. 3-oxoadipate:NAD+ oxidoreductase (EC 1.3.1.32), encoded by BCPNCO_18690.
- H+ + NADPH + Maleylacetate => NADP + 3-Oxoadipate in the cytosol. 3-oxoadipate:NADP+ oxidoreductase (EC 1.3.1.32), encoded by BCPNCO_18690.
- H+ + NADH + 5-Methylmaleylacetate => NAD + 2-Methyl-3-oxoadipate in the cytosol. maleylacetate reductase (EC 1.3.1.32), encoded by BCPNCO_18690.